Pentose phosphate pathway in Clostridium perfringens (strain 13 / Type A)
Subsystem of Path2Models BMID000000140635, a genome-scale metabolic model of Clostridium perfringens (strain 13 / Type A). It holds 20 reactions and 20 genes.
The model assigns no subsystems; reactions are grouped by the KEGG pathway of their KEGG reaction, so a group may be only a fragment of its pathway. Arrows are two-way because the pipeline did not curate directions.

reaction | equation | compartment | EC | gene rule | PMID
D-fructose-1,6-bisphosphate D-glyceraldehyde-3-phosphate-lyase (glycerone-phosphate-forming) | D-fructofuranose 1,6-bisphosphate(4-) ⇌ D-glyceraldehyde 3-phosphate + glycerone phosphate | intracellular | 4.1.2.13 | CPE0086 or CPE1350 | -
D-glyceraldehyde 3-phosphate:NADP+ oxidoreductase | H2O + NADP(+) + D-glyceraldehyde 3-phosphate ⇌ 2 H(+) + 3-phospho-D-glycerate + NADPH | intracellular | 1.2.1.9 | CPE2438 | -
2-dehydro-3-deoxy-D-gluconate-6-phosphate D-glyceraldehyde-3-phosphate-lyase | pyruvate + D-glyceraldehyde 3-phosphate ⇌ 2-dehydro-3-deoxy-6-phosphonato-D-gluconate(3-) | intracellular | 4.1.2.-, 4.1.2.14 | CPE0150 | -
ATP:2-dehydro-3-deoxy-D-gluconate 6-phosphotransferase | H(+) + 2-dehydro-3-deoxy-6-phosphonato-D-gluconate(3-) + ADP ⇌ ATP + 2-dehydro-3-deoxy-D-gluconate | intracellular | 2.7.1.45 | CPE0146 | -
2-deoxy-D-ribose-5-phosphate acetaldehyde-lyase (D-glyceraldehyde-3-phosphate-forming) | D-glyceraldehyde 3-phosphate + acetaldehyde ⇌ 2-deoxy-D-ribofuranose 5-phosphate(2-) | intracellular | 4.1.2.4 | CPE2052 | -
R02750 | H(+) + 2-deoxy-D-ribofuranose 5-phosphate(2-) + ADP ⇌ ATP + Deoxyribose | intracellular | 2.7.1.15 | CPE1632 | -
2-deoxy-D-ribose 1-phosphate 1,5-phosphomutase | 2-deoxy-alpha-D-ribose 1-phosphate(2-) ⇌ 2-deoxy-D-ribofuranose 5-phosphate(2-) | intracellular | 5.4.2.7 | CPE0388 | -
Sedoheptulose-7-phosphate:D-glyceraldehyde-3-phosphate glycolaldehyde transferase | sedoheptulose 7-phosphate(2-) + D-glyceraldehyde 3-phosphate ⇌ D-xylulose 5-phosphate(2-) + D-ribose 5-phosphate | intracellular | 2.2.1.1 | CPE0296 or CPE0297 | -
ATP:D-ribose-5-phosphate diphosphotransferase | H(+) + AMP + 5-phosphoribosyl diphosphate ⇌ ATP + D-ribose 5-phosphate | intracellular | 2.7.6.1 | CPE1549 or CPE2489 | -
D-Ribose 1,5-phosphomutase | alpha-D-ribose 1-phosphate(2-) ⇌ D-ribose 5-phosphate | intracellular | 5.4.2.2, 5.4.2.7 | CPE0388 or CPE1873 | -
ATP:D-ribose 5-phosphotransferase | H(+) + ADP + D-ribose 5-phosphate ⇌ ATP + beta-D-ribose | intracellular | 2.7.1.15 | CPE1632 | -
D-ribose-5-phosphate aldose-ketose-isomerase | D-ribulose 5-phosphate(2-) ⇌ D-ribose 5-phosphate | intracellular | 5.3.1.20, 5.3.1.6 | CPE2198 | -
D-Ribulose-5-phosphate 3-epimerase | D-xylulose 5-phosphate(2-) ⇌ D-ribulose 5-phosphate(2-) | intracellular | 5.1.3.1 | CPE1736 | -
D-Fructose 6-phosphate:D-glyceraldehyde-3-phosphate glycolaldehyde transferase | D-xylulose 5-phosphate(2-) + D-erythrose 4-phosphate(2-) ⇌ D-glyceraldehyde 3-phosphate + beta-D-fructofuranose 6-phosphate(2-) | intracellular | 2.2.1.1 | CPE0296 or CPE0297 | -
sedoheptulose-7-phosphate:D-glyceraldehyde-3-phosphate glyceronetransferase | D-erythrose 4-phosphate(2-) + beta-D-fructofuranose 6-phosphate(2-) ⇌ sedoheptulose 7-phosphate(2-) + D-glyceraldehyde 3-phosphate | intracellular | 2.2.1.2 | CPE0692 | -
ATP:D-fructose-6-phosphate 1-phosphotransferase | H(+) + D-fructofuranose 1,6-bisphosphate(4-) + ADP ⇌ ATP + beta-D-fructofuranose 6-phosphate(2-) | intracellular | 2.7.1.11 | CPE0361 or CPE1185 or CPE1467 | -
alpha-D-Glucose 6-phosphate ketol-isomerase | beta-D-fructofuranose 6-phosphate(2-) ⇌ alpha-D-glucose 6-phosphate(2-) | intracellular | 5.3.1.9 | CPE2267 | -
alpha-D-Glucose 6-phosphate ketol-isomerase | alpha-D-glucose 6-phosphate(2-) ⇌ beta-D-glucose 6-phosphate(2-) | intracellular | 5.1.3.15, 5.3.1.9 | CPE2267 | -
D-Fructose-1,6-bisphosphate 1-phosphohydrolase | H2O + D-fructofuranose 1,6-bisphosphate(4-) ⇌ beta-D-fructofuranose 6-phosphate(2-) + phosphate | intracellular | 3.1.3.11 | CPE0361 or CPE1185 or CPE1467 | -
ADP:D-fructose-6-phosphate 1-phosphotransferase | H(+) + AMP + D-fructofuranose 1,6-bisphosphate(4-) ⇌ ADP + beta-D-fructofuranose 6-phosphate(2-) | intracellular | 2.7.1.146 | CPE0361 or CPE1185 or CPE1467 | -